draft (petemeng/metagenomics-best-practices): Amino Acid Metabolism
Organism: an organism or community that the file does not name
24 reactions and 4 genes.
The model file names no subsystems; reactions are grouped by the subsystem or pathway that their identifiers have in BiGG, VMH, KEGG or MetaCyc, so a group may be only a fragment of its pathway.

- (S)-2-Acetolactate + Thiamine diphosphate <=> Hydroxy ethyl Thiamin diphosphate + Pyruvate in the cytosol. Acetolactate synthase (EC 2.2.1.6), encoded by SGB_006__k141_17799_2.
- Gly asn L + H2O <=> L-Asparagine + Glycine in the cytosol. Aminopeptidase, encoded by SGB_006__k141_11531_12.
- Gly asp L + H2O <=> L-Aspartate + Glycine in the cytosol. Aminopeptidase, encoded by SGB_006__k141_11531_12.
- Ala L asp L + H2O <=> L-Alanine + L-Aspartate in the cytosol. Aminopeptidase, encoded by SGB_006__k141_11531_12.
- L-Alanine + H2O + Nicotinamide adenine dinucleotide => H+ + Nicotinamide adenine dinucleotide - reduced + Ammonium + Pyruvate in the cytosol. L-alanine dehydrogenase (EC 1.4.1.1), encoded by SGB_006__k141_44956_3.
- Ala-Gln + H2O <=> L-Alanine + L-Glutamine in the cytosol. Aminopeptidase, encoded by SGB_006__k141_11531_12.
- H2O + H+ + Met L ala L C8H16N2O3S <=> L-Alanine + L-Methionine in the cytosol. Aminopeptidase, encoded by SGB_006__k141_11531_12.
- Ala-L-Thr-L + H2O <=> L-Alanine + L-Threonine in the cytosol. Aminopeptidase, encoded by SGB_006__k141_11531_12.
- L-alanylglycine + H2O <=> L-Alanine + Glycine in the cytosol. Aminopeptidase, encoded by SGB_006__k141_11531_12.
- Ala L glu L + H2O <=> L-Alanine + L-Glutamate in the cytosol. Aminopeptidase, encoded by SGB_006__k141_11531_12.
- Ala-Leu + H2O <=> L-Alanine + L-Leucine in the cytosol. Aminopeptidase, encoded by SGB_006__k141_11531_12.
- Ala-His + H2O <=> L-Alanine + L-Histidine in the cytosol. Aminopeptidase, encoded by SGB_006__k141_11531_12.
- Gly-Leu + H2O <=> Glycine + L-Leucine + H+ in the cytosol. Gly-Leu aminopeptidase, encoded by SGB_006__k141_11531_12.
- Gly-Gln + H2O <=> L-Glutamine + Glycine in the cytosol. Aminopeptidase, encoded by SGB_006__k141_11531_12.
- Gly glu L + H2O <=> L-Glutamate + Glycine in the cytosol. Aminopeptidase, encoded by SGB_006__k141_11531_12.
- Gly-Met + H2O <=> Glycine + L-Methionine in the cytosol. Aminopeptidase, encoded by SGB_006__k141_11531_12.
- Gly-Cys + H2O <=> L-Cysteine + Glycine + H+ in the cytosol. Gly-Cys aminopeptidase, encoded by SGB_006__k141_11531_12.
- Gly-Phe + H2O <=> Glycine + L-Phenylalanine + H+ in the cytosol. Gly-Phe aminopeptidase, encoded by SGB_006__k141_11531_12.
- Gly-Tyr + H2O <=> Glycine + L-Tyrosine + H+ in the cytosol. Gly-Try aminopeptidase, encoded by SGB_006__k141_11531_12.
- Gly pro L C7H12N2O3 + H2O => Glycine + H+ + L-Proline in the cytosol. Aminopeptidase, encoded by SGB_006__k141_11531_12.
- H2O + Lysine-glutamine-glycine tripeptide => L-Glutamate + Glycine + L-Lysine in the cytosol. Aminopeptidase, encoded by SGB_006__k141_11531_12.
- Glycine-glycine-glutamine tripeptide + H2O => L-Glutamine + 2 Glycine in the cytosol. Aminopeptidase, encoded by SGB_006__k141_11531_12.
- H2O + Serine-glutamine-glycine tripeptide => L-Glutamate + Glycine + L-Serine in the cytosol. Aminopeptidase, encoded by SGB_006__k141_11531_12.
- L-Glutamate 5-semialdehyde + H2O + Nicotinamide adenine dinucleotide => L-Glutamate + 2 H+ + Nicotinamide adenine dinucleotide - reduced in the cytosol. PUTA3 (EC 1.2.1.88, 1.5.1.12), encoded by SGB_006__k141_18916_3.

Genes: SGB_006__k141_17799_2, SGB_006__k141_44956_3, SGB_006__k141_11531_12, SGB_006__k141_18916_3